KBase model GCF_000196495.1: Nitrogen metabolism
Organism: Aliivibrio salmonicida LFI1238
6 reactions and 9 genes.
The model file names no subsystems; reactions are grouped by the subsystem or pathway that their identifiers have in BiGG, VMH, KEGG or MetaCyc, so a group may be only a fragment of its pathway.

1. carbonate hydro-lyase (carbon-dioxide-forming), EC 4.2.1.1
   H+ + H2CO3 <-> H2O + CO2  (cytosol)
   Genes: VSAL_RS05790 and VSAL_RS13720
   KEGG R00132

2. nitric oxide, NAD(P)H2:oxygen oxidoreductase, EC 1.14.12.17
   NADH + 2 O2 + 2 NO <-> NAD + H+ + 2 Nitrate  (cytosol)
   Genes: VSAL_RS14510
   KEGG R05724

3. nitric oxide, NADPH2:oxygen oxidoreductase, EC 1.14.12.17
   NADPH + 2 O2 + 2 NO <-> NADP + H+ + 2 Nitrate  (cytosol)
   Genes: VSAL_RS14510
   KEGG R05725

4. ammonia:ferricytochrome-c oxidoreductase, EC 1.7.2.2
   2 H2O + NH3 + 6 Cytochrome c3+ <-> 8 H+ + Nitrite + 6 Cytochrome c2+  (cytosol)
   Genes: VSAL_RS10520
   KEGG R05712

5. ammonium-hydroxide:NADP+ oxidoreductase, EC 1.6.6.-, 1.7.1.15, 1.7.1.4
   3 NADH + 5 H+ + Nitrite -> 2 H2O + 3 NAD + NH3  (cytosol)
   Genes: VSAL_RS17390 and VSAL_RS17385 and VSAL_RS16505 and VSAL_RS04480 and VSAL_RS04475

6. Nitrite reductase (NAD(P)H), EC 1.7.1.4
   3 NADPH + 5 H+ + Nitrite -> 2 H2O + 3 NADP + NH3  (cytosol)
   Genes: (VSAL_RS04480 and VSAL_RS17385) or (VSAL_RS17390 and VSAL_RS04475)

Genes: VSAL_RS17390, VSAL_RS17385, VSAL_RS16505, VSAL_RS04480, VSAL_RS04475, VSAL_RS05790, VSAL_RS13720, VSAL_RS14510, VSAL_RS10520